Galactose metabolism in Parabacteroides goldsteinii dnLKV18
Subsystem of AGORA2 Parabacteroides goldsteinii dnLKV18, a genome-scale metabolic model of Parabacteroides goldsteinii dnLKV18, version 2.01. It holds 6 reactions and 34 genes.
Reactions are grouped by the subsystem they have in other AGORA2 strains.

1. 2-dehydro-3-deoxy-6-phosphogalactonate aldolase (DDPGALA), EC 4.1.2.21
   2-Dehydro-3-deoxy-D-galactonate 6-phosphate <=> Glyceraldehyde 3-phosphate + Pyruvate  (cytoplasm)
   Genes: g.31352.CDS.5045

2. b-galactosidase (LACZ), EC 3.2.1.23
   H2O + Lactose => D-Galactose + D-glucose  (cytoplasm)
   Genes: g.31352.CDS.2284 or g.31352.CDS.4862 or g.31352.CDS.3250 or g.31352.CDS.2326 or g.31352.CDS.3008 or g.31352.CDS.2571 or g.31352.CDS.385 or g.31352.CDS.2645 or g.31352.CDS.1022 or g.31352.CDS.1196 or g.31352.CDS.1922 or g.31352.CDS.1639 or g.31352.CDS.5675 or g.31352.CDS.4960 or g.31352.CDS.2922 or g.31352.CDS.1935 or g.31352.CDS.4947 or g.31352.CDS.2024 or g.31352.CDS.3199 or g.31352.CDS.3232 or g.31352.CDS.2112 or g.31352.CDS.4086 or g.31352.CDS.3814 or g.31352.CDS.1800 or g.31352.CDS.1965 or g.31352.CDS.2279 or g.31352.CDS.3199 or g.31352.CDS.3232 or g.31352.CDS.2024 or g.31352.CDS.4947 or g.31352.CDS.2112 or g.31352.CDS.2922 or g.31352.CDS.4960 or g.31352.CDS.5675 or g.31352.CDS.1935 or g.31352.CDS.1965 or g.31352.CDS.1800 or g.31352.CDS.2279 or g.31352.CDS.4086 or g.31352.CDS.3814 or g.31352.CDS.2326 or g.31352.CDS.3250 or g.31352.CDS.2571 or g.31352.CDS.3008 or g.31352.CDS.2284 or g.31352.CDS.4862 or g.31352.CDS.1922 or g.31352.CDS.1639 or g.31352.CDS.2645 or g.31352.CDS.385 or g.31352.CDS.1022 or g.31352.CDS.1196

3. Galactokinase (GALK), EC 2.7.1.6
   ATP + D-Galactose => ADP + D-galactopyranose 1-phosphate + H+  (cytoplasm)
   Genes: g.31352.CDS.669

4. UDPglucose-Hexose-1-Phosphate Uridylyltransferase (UGLT), EC 2.7.7.12
   D-galactopyranose 1-phosphate + UDPglucose <=> D-Glucose 1-phosphate + UDP-D-galactose(2-)  (cytoplasm)

5. UTP-Glucose-1-Phosphate Uridylyltransferase (GALU), EC 2.7.7.9
   D-Glucose 1-phosphate + H+ + UTP <=> Diphosphate + UDPglucose  (cytoplasm)

6. UDPglucose 4-Epimerase (UDPG4E), EC 5.1.3.2
   UDPglucose <=> UDP-D-galactose(2-)  (cytoplasm)
   Genes: g.31352.CDS.780 or g.31352.CDS.4641 or g.31352.CDS.4405 or g.31352.CDS.3279 or g.31352.CDS.1098 or g.31352.CDS.155

Genes: g.31352.CDS.5045, g.31352.CDS.669, g.31352.CDS.2284, g.31352.CDS.4862, g.31352.CDS.3250, g.31352.CDS.2326, g.31352.CDS.3008, g.31352.CDS.2571, g.31352.CDS.385, g.31352.CDS.2645, g.31352.CDS.1022, g.31352.CDS.1196, g.31352.CDS.1922, g.31352.CDS.1639, g.31352.CDS.5675, g.31352.CDS.4960, g.31352.CDS.2922, g.31352.CDS.1935, g.31352.CDS.4947, g.31352.CDS.2024, g.31352.CDS.3199, g.31352.CDS.3232, g.31352.CDS.2112, g.31352.CDS.4086, g.31352.CDS.3814, g.31352.CDS.1800, g.31352.CDS.1965, g.31352.CDS.2279, g.31352.CDS.780, g.31352.CDS.4641, g.31352.CDS.4405, g.31352.CDS.3279, g.31352.CDS.1098, g.31352.CDS.155